Recon3_3 (opencobra/COBRA.papers): Biotin metabolism
Organism: Homo sapiens
12 reactions and 2 genes.
The model file names no subsystems; reactions are grouped by the subsystem or pathway that their identifiers have in BiGG, VMH, KEGG or MetaCyc, so a group may be only a fragment of its pathway.

1. Biotinidase (Biotin), Nuclear, EC 3.5.1.12
   Biocytin + H2O -> L-Lysine + Biotin  (nucleus)
   Genes: BTD
   Evidence: PMID 16011464, 5867120, 7758201, 8593541

2. Biotinidase (Biotin), Extracellular, EC 3.5.1.12
   H2O + Biocytin -> L-Lysine + Biotin  (extracellular space)
   Genes: BTD
   Evidence: PMID 12459313, 7509806, 8001986
   Note: Also acts on biotin esters IT

3. Apocarboxylase Formation, EC 2.6.19.4
   Apocarboxlase (No Lys Residue) + L-Lysine -> H2O + H+ + Apoc-Lysine  (cytosol)
   Evidence: PMID 10191093
   Note: IT faked reaction to balance reaction in human biotin metabolism

4. Holocarboxylase Synthestase (Biotin Protein Ligase), EC 3.5.1.12
   Apoc-Lysine + Biotinyl-5-Adenosine-5'-Monophosphate -> H+ + AMP + Holocarboxylase (Biotin Covalent Bound To Lys Residue Of Apoc)  (cytosol)
   Genes: HLCS
   Note: IT for human biotin metabolism

5. Proteolysis of ApoC-Lys-Biotin
   H2O + Holocarboxylase (Biotin Covalent Bound To Lys Residue Of Apoc) -> Apocarboxlase (No Lys Residue) + Biocytin  (cytosol)

6. Biotinidase (Biotin), EC 3.5.1.12
   H2O + Biocytin -> L-Lysine + Biotin  (cytosol)
   Genes: BTD
   Evidence: PMID 12459313, 15059618

7. Biotin-[Acetyl Coenzyme A-Carboxylase] Ligase, EC 6.3.4.15
   H+ + ATP + Biotin -> Diphosphate + Biotinyl-5-Adenosine-5'-Monophosphate  (cytosol)
   Genes: HLCS
   Evidence: PMID 12459313, 7842009

8. Apocarboxylase Formation, Mitochondrial
   Apocarboxlase (No Lys Residue) + L-Lysine -> H2O + H+ + Apoc-Lysine  (mitochondrion)
   Note: IT faked reaction to balance reaction in human biotin metabolism

9. Holocarboxylase Synthestase (Biotin Protein Ligase), Mitochondrial, EC 3.5.1.12
   Apoc-Lysine + Biotinyl-5-Adenosine-5'-Monophosphate -> H+ + AMP + Holocarboxylase (Biotin Covalent Bound To Lys Residue Of Apoc)  (mitochondrion)
   Genes: HLCS
   Note: IT for human biotin metabolism

10. Proteolysis of ApoC-Lys-Biotin, Mitochondrial
   H2O + Holocarboxylase (Biotin Covalent Bound To Lys Residue Of Apoc) -> Apocarboxlase (No Lys Residue) + Biocytin  (mitochondrion)

11. Biotinidase (Biotin), Mitochondrial, EC 3.5.1.12
   H2O + Biocytin -> L-Lysine + Biotin  (mitochondrion)
   Genes: BTD
   Evidence: PMID 12459313, 15059618
   Note: Also acts on biotin esters IT

12. Biotin-[Acetyl Coenzyme A-Carboxylase] Ligase, Mitochondrial, EC 6.3.4.15
   H+ + ATP + Biotin -> Diphosphate + Biotinyl-5-Adenosine-5'-Monophosphate  (mitochondrion)
   Genes: HLCS
   Evidence: PMID 12459313, 7842009

Genes: HLCS, BTD